AGORA2 Acinetobacter baumannii ABNIH26: Drug metabolism
Organism: Acinetobacter baumannii ABNIH26
6 reactions and 2 genes.

reaction | equation | compartment | EC | gene rule | PMID
CAP_NR: Chloramphenicol Microbiota nitroreduction | Chloramphenicol + H+ + NADPH <-> H2O + NADP+ + Nitrosochloramphenicol | cytosol | - | 1224166.3.2396.peg or 1224166.3.3115.peg | -
CCOuqpp: Cytochrome Cbb3 oxidase (Ubiquinol), periplasmatic | 4 H+ [cytosol] + 0.5 O2 [cytosol] + Ubiquinol-8 [cytosol] -> H2O [cytosol] + 4 H+ [periplasm] + Ubiquinone-8 [cytosol] | several | - | - | -
CZP_NR: Clonazepam Microbiota nitroreduction | Clonazepam + 3 H+ + 3 NADPH <-> 7-Aminoclonazepam + 2 H2O + 3 NADP+ | cytosol | - | 1224166.3.2396.peg or 1224166.3.3115.peg | -
HKtpp: H+/K+ Gastric/Non-Gastric P-ATPase And ABC ATPase, periplasmatic | ATP [cytosol] + H2O [cytosol] + potassium [periplasm] -> ADP [cytosol] + H+ [periplasm] + potassium [cytosol] + phosphate [cytosol] | several | 3.6.3.10, 3.6.3.12 | - | -
NZP_NR: Nitrazepam Microbiota nitroreduction | 3 H+ + 3 NADPH + Nitrazepam, Benzalin, Neozepam <-> 7-Amino Nitrozepam + 2 H2O + 3 NADP+ | cytosol | - | 1224166.3.2396.peg or 1224166.3.3115.peg | -
THD2pp: NAD(P) transhydrogenase, periplasmatic | 2 H+ [periplasm] + NADH [cytosol] + NADP+ [cytosol] -> 2 H+ [cytosol] + NAD+ [cytosol] + NADPH [cytosol] | several | 1.6.1.1 | - | -